One subsystem of Lactobacillus plantarum subsp. plantarum strain SRCM100434 (Tjmoutinho/Lactobacillus), a genome-scale metabolic model of Lactiplantibacillus plantarum subsp. plantarum: 3 reactions and 8 genes.
The model file names no subsystems; reactions are grouped by the subsystem or pathway that their identifiers have in BiGG, VMH, KEGG or MetaCyc, so a group may be only a fragment of its pathway.

1. ATP:glycerol 3-phosphotransferase, EC 2.7.1.30
   ATP + Glycerol ⇌ ADP + H+ + Glycerol-3-phosphate  (cytosol)
   Genes: 337330_._19_._peg_._2368 or 337330_._19_._peg_._2718

2. Glycerol:NAD+ oxidoreductase, EC 1.1.1.-, 1.1.1.1, 1.1.1.21
   NAD + Glycerol ⇌ NADH + H+ + D-Glyceraldehyde  (cytosol)
   Genes: 337330_._19_._peg_._1644 or 337330_._19_._peg_._23 or 337330_._19_._peg_._2754 or 337330_._19_._peg_._499 or 337330_._19_._peg_._641

3. propane-1,3-diol:NAD+ 1-oxidoreductase, EC 1.1.1.202
   NAD + 1,3-Propanediol ⇌ NADH + H+ + 3-Hydroxypropanal  (cytosol)
   Genes: 337330_._19_._peg_._500 or 337330_._19_._peg_._500

Genes: 337330_._19_._peg_._2368, 337330_._19_._peg_._2718, 337330_._19_._peg_._1644, 337330_._19_._peg_._23, 337330_._19_._peg_._2754, 337330_._19_._peg_._499, 337330_._19_._peg_._641, 337330_._19_._peg_._500

Subsystem: Glycerolipid metabolism